Pentose phosphate pathway in Enterococcus faecium UAA1007
Subsystem of AGORA2 Enterococcus faecium UAA1007, a genome-scale metabolic model of Enterococcus faecium UAA1007, version 2.01. It holds 25 reactions and 24 genes.

1. Deoxyribokinase, EC 2.7.1.15
   ATP + 2-deoxy-D-ribose -> 2-deoxy-D-ribose 5-phosphate(2-) + ADP + proton  (cytosol)
   Genes: U9M_RS07250

2. 2-Deoxy-D-ribose-5-phosphate acetaldehyde-lyase, EC 4.1.2.4
   2-deoxy-D-ribose 5-phosphate(2-) <-> Acetaldehyde + Glyceraldehyde 3-phosphate  (cytosol)
   Genes: U9M_RS05605

3. 2-dehydro-3-deoxy-D-gluconate-6-phosphate, EC 4.1.2.14
   2-Dehydro-3-deoxy-D-gluconate 6-phosphate <-> Glyceraldehyde 3-phosphate + Pyruvate  (cytosol)
   Genes: 1158545.3.262_1.peg

4. Transaldolase, EC 2.2.1.2
   Glyceraldehyde 3-phosphate + Sedoheptulose 7-phosphate <-> D-Erythrose 4-phosphate + D-Fructose 6-phosphate  (cytosol)
   Genes: 1158545.3.914_41.peg

5. Sedoheptulose 1,7-bisphosphate D-glyceraldehyde-3-phosphate-lyase, EC 4.1.2.13
   Sedoheptulose 1,7-bisphosphate <-> Dihydroxyacetone phosphate + D-Erythrose 4-phosphate  (cytosol)
   Genes: U9M_RS16255 or U9M_RS06840

6. Transketolase, EC 2.2.1.1
   D-Erythrose 4-phosphate + D-xylulose 5-phosphate(2-) <-> D-Fructose 6-phosphate + Glyceraldehyde 3-phosphate  (cytosol)
   Genes: 1158545.3.1130_42.peg

7. Transketolase, EC 2.2.1.1
   alpha-D-Ribose 5-phosphate + D-xylulose 5-phosphate(2-) <-> Glyceraldehyde 3-phosphate + Sedoheptulose 7-phosphate  (cytosol)
   Genes: 1158545.3.1130_42.peg

8. ATPSedoheptulose 7-phosphate 1-phosphotransferase, EC 2.7.1.11
   ATP + Sedoheptulose 7-phosphate -> ADP + proton + Sedoheptulose 1,7-bisphosphate  (cytosol)
   Genes: U9M_RS14975

9. 2-Deoxy-D-Ribose 1-Phosphate 1, 5-Phosphomutase Ec:5.4.2.7
   2-Deoxy-D-ribose 1-phosphate <-> 2-deoxy-D-ribose 5-phosphate(2-)  (cytosol)
   Genes: U9M_RS05635

10. beta-D-Glucose-6-phosphateNADP+ 1-oxoreductase, EC 1.1.1.49
   beta-D-glucose 6-phosphate + Nicotinamide adenine dinucleotide phosphate <-> 6-phospho-D-glucono-1,5-lactone + proton + Nicotinamide adenine dinucleotide phosphate - reduced  (cytosol)
   Genes: 1158545.3.2190_46.peg

11. 6-Phosphogluconolactonase, EC 3.1.1.31
   6-phospho-D-glucono-1,5-lactone + Water -> 6-Phospho-D-gluconate + proton  (cytosol)
   Genes: 1158545.3.2660_32.peg

12. Phosphogluconate Dehydrogenase, EC 1.1.1.351, 1.1.1.44
   6-Phospho-D-gluconate + Nicotinamide adenine dinucleotide phosphate -> Carbon dioxide + Nicotinamide adenine dinucleotide phosphate - reduced + D-ribulose 5-phosphate(2-)  (cytosol)
   Genes: 1158545.3.2005_18.peg or 1158545.3.927_18.peg

13. Ribulose 5-Phosphate 3-Epimerase, EC 5.1.3.1
   D-ribulose 5-phosphate(2-) <-> D-xylulose 5-phosphate(2-)  (cytosol)
   Genes: U9M_RS08550

14. D-Xylulose 5-phosphate D-glyceraldehyde-3-phosphate-lyase, EC 4.1.2.22
   hydrogenphosphate + D-xylulose 5-phosphate(2-) -> Acetyl phosphate + Glyceraldehyde 3-phosphate + Water  (cytosol)
   Genes: U9M_RS08980

15. Ribose-5-Phosphate Isomerase, EC 5.3.1.6
   alpha-D-Ribose 5-phosphate <-> D-ribulose 5-phosphate(2-)  (cytosol)
   Genes: 1158545.3.98_39.peg

16. glucose 6-phosphate dehydrogenase
   D-Glucose 6-phosphate + Nicotinamide adenine dinucleotide phosphate -> 6-phospho-D-glucono-1,5-lactone + proton + Nicotinamide adenine dinucleotide phosphate - reduced  (cytosol)
   Genes: 1158545.3.2190_46.peg

17. gluconokinase, EC 2.7.1.12
   ATP + D-gluconate -> 6-Phospho-D-gluconate + ADP + proton  (cytosol)
   Genes: U9M_RS07565

18. beta-D-Glucose:NAD+ 1-oxoreductase, EC 1.1.1.47
   beta D-glucose + Nicotinamide adenine dinucleotide <-> Gluconolactone + proton + Nicotinamide adenine dinucleotide - reduced  (cytosol)
   Genes: 1158545.3.774_16.peg or 1158545.3.955_16.peg

19. beta-D-Glucose:NADP+ 1-oxoreductase, EC 1.1.1.47
   beta D-glucose + Nicotinamide adenine dinucleotide phosphate <-> Gluconolactone + proton + Nicotinamide adenine dinucleotide phosphate - reduced  (cytosol)
   Genes: 1158545.3.774_16.peg or 1158545.3.955_16.peg

20. Phosphopentomutase, EC 5.4.2.-, 5.4.2.2, 5.4.2.7
   alpha-D-Ribose 1-phosphate <-> alpha-D-Ribose 5-phosphate  (cytosol)
   Genes: U9M_RS05635

21. Phosphoribosylpyrophosphate Synthetase, EC 2.7.6.1
   ATP + alpha-D-Ribose 5-phosphate <-> AMP + proton + 5-Phospho-alpha-D-ribose 1-diphosphate  (cytosol)
   Genes: U9M_RS08470 or U9M_RS17125

22. Ribokinase, EC 2.7.1.15
   ATP + D-ribose -> ADP + proton + alpha-D-Ribose 5-phosphate  (cytosol)
   Genes: U9M_RS07250

23. D-Ribulokinase, EC 2.7.1.47
   ATP + D-ribulose -> ADP + proton + D-ribulose 5-phosphate(2-)  (cytosol)
   Genes: U9M_RS04280

24. L-ribulokinase (L-ribulose), EC 2.7.1.16
   ATP + L-Ribulose -> ADP + proton + L-Ribulose 5-phosphate  (cytosol)
   Genes: U9M_RS04280

25. Xylulokinase, EC 2.7.1.17
   ATP + D-xylulose -> ADP + proton + D-xylulose 5-phosphate(2-)  (cytosol)
   Genes: U9M_RS08210 or U9M_RS08070